One subsystem of Tissue (WalhoutLab/eFPA), a genome-scale metabolic model of an organism or community that the file does not name: 14 reactions and 15 genes.

1. RM00716_I, EC 1.5.1.8
   H+ + NADPH + 2-Oxoglutarate + L-Lysine ⇌ H2O + NADP+ + L-Saccharopine  (mitochondrion)
   Genes: R02D3.1_I

2. RM02313_I, EC 1.5.1.9
   H2O + NAD+ + L-Saccharopine ⇌ H+ + NADH + L-Glutamate + L-2-Aminoadipate 6-semialdehyde  (mitochondrion)
   Genes: R02D3.1_I

3. RM03102_I, EC 1.2.1.31
   H2O + NAD+ + L-2-Aminoadipate 6-semialdehyde → 2 H+ + NADH + L-2-Aminoadipate  (mitochondrion)
   Genes: alh-9_I

4. RM01939_I, EC 2.6.1.39
   2-Oxoglutarate + L-2-Aminoadipate ⇌ L-Glutamate + 2-Oxoadipate  (mitochondrion)
   Genes: TBD

5. RMC0014_I, EC 1.2.4.2, 2.3.1.61, 1.8.1.4
   CoA + NAD+ + 2-Oxoadipate → NADH + CO2 + Glutaryl-CoA  (mitochondrion)
   Genes: (ogdh-1_I and ogdh-2_I) and dlst-1_I and dld-1_I

6. RM02488_I, EC 1.3.8.6
   H+ + Electron transfer flavoprotein oxidized + Glutaryl-CoA → CO2 + Crotonoyl-CoA + Electron transfer flavoprotein reduced  (mitochondrion)
   Genes: F54D5.7_I

7. RM03103_I, EC 1.2.1.31
   H2O + NADP+ + L-2-Aminoadipate 6-semialdehyde → 2 H+ + NADPH + L-2-Aminoadipate  (mitochondrion)
   Genes: alh-9_I

8. RM00716_X, EC 1.5.1.8
   H+ + NADPH + 2-Oxoglutarate + L-Lysine ⇌ H2O + NADP+ + L-Saccharopine  (mitochondrion)
   Genes: R02D3.1_X

9. RM02313_X, EC 1.5.1.9
   H2O + NAD+ + L-Saccharopine ⇌ H+ + NADH + L-Glutamate + L-2-Aminoadipate 6-semialdehyde  (mitochondrion)
   Genes: R02D3.1_X

10. RM03102_X, EC 1.2.1.31
   H2O + NAD+ + L-2-Aminoadipate 6-semialdehyde → 2 H+ + NADH + L-2-Aminoadipate  (mitochondrion)
   Genes: alh-9_X

11. RM01939_X, EC 2.6.1.39
   2-Oxoglutarate + L-2-Aminoadipate ⇌ L-Glutamate + 2-Oxoadipate  (mitochondrion)
   Genes: TBD

12. RMC0014_X, EC 1.2.4.2, 2.3.1.61, 1.8.1.4
   CoA + NAD+ + 2-Oxoadipate → NADH + CO2 + Glutaryl-CoA  (mitochondrion)
   Genes: (ogdh-1_X and ogdh-2_X) and dlst-1_X and dld-1_X

13. RM02488_X, EC 1.3.8.6
   H+ + Electron transfer flavoprotein oxidized + Glutaryl-CoA → CO2 + Crotonoyl-CoA + Electron transfer flavoprotein reduced  (mitochondrion)
   Genes: F54D5.7_X

14. RM03103_X, EC 1.2.1.31
   H2O + NADP+ + L-2-Aminoadipate 6-semialdehyde → 2 H+ + NADPH + L-2-Aminoadipate  (mitochondrion)
   Genes: alh-9_X

Subsystem: Lysine degradation